One subsystem of Male whole body metabolic reconstruction, Harvetta. (Digital-Metabolic-Twin-Centre/gpuGEM), a genome-scale metabolic model of Homo sapiens: 659 reactions and 26 genes (part 1 of 3).

1. Transport of L-Carnosine by the Apical Pept1 Amino Acid Transporters (sIEC)
   Hydrogen Ion [luI] + Carnosine [luI] => Hydrogen Ion [cytosol] + Carnosine [cytosol]
   Genes: SLC15A1

2. Glucose 6-Phosphate Dehydrogenase
   3 NADP + 3 Glucose 6-phosphate => 3 Hydrogen Ion + 3 NADPH + 3 6-Phosphonoglucono-D-lactone  (cytosol)
   Genes: G6PD

3. 6-Phosphogluconolactonase
   3 Water + 3 6-Phosphonoglucono-D-lactone => 3 Hydrogen Ion + 3 6-Phosphogluconic acid  (cytosol)
   Genes: PGLS

4. Phosphogluconate Dehydrogenase
   3 NADP + 3 6-Phosphogluconic acid => 3 NADPH + 3 Carbon dioxide + 3 D-Ribulose 5-phosphate  (cytosol)
   Genes: PGD

5. Ribulose 5-Phosphate 3-Epimerase
   2 D-Ribulose 5-phosphate <=> 2 Xylulose 5-phosphate  (cytosol)
   Genes: RPE or RPE

6. Transketolase, EC 2.2.1.1
   D-Ribose 5-phosphate + Xylulose 5-phosphate <=> Glyceraldehyde 3-Phosphate + D-Sedoheptulose 7-phosphate  (cytosol)
   Genes: TKT or TKTL2 or TKTL1

7. Transaldolase, EC 2.2.1.2
   Glyceraldehyde 3-Phosphate + D-Sedoheptulose 7-phosphate <=> Fructose 6-phosphate + D-Erythrose 4-phosphate  (cytosol)
   Genes: TALDO1

8. Transketolase, EC 2.2.1.1
   Xylulose 5-phosphate + D-Erythrose 4-phosphate <=> Glyceraldehyde 3-Phosphate + Fructose 6-phosphate  (cytosol)
   Genes: TKT or TKTL2 or TKTL1

9. Ribose-5-Phosphate Isomerase, EC 5.3.1.6
   D-Ribose 5-phosphate <=> D-Ribulose 5-phosphate  (cytosol)
   Genes: RPIA

10. Hydrolysis of Glycylphenylalanine, EC 3.4.11.2
   Water + Glycyl-Phenylalanine <=> Glycine + L-Phenylalanine  (cytosol)

11. Phosphopentomutase, EC 5.4.2.-, 5.4.2.2, 5.4.2.7
   Ribose 1-phosphate <=> D-Ribose 5-phosphate  (cytosol)
   Genes: PGM1 or PGM2

12. Phosphoribosylpyrophosphate Synthetase, EC 2.7.6.1
   Adenosine triphosphate + D-Ribose 5-phosphate => Hydrogen Ion + Adenosine monophosphate + Phosphoribosyl pyrophosphate  (cytosol)
   Genes: PRPS1L1 or PRPS1 or PRPS1L1 or PRPS2

13. Ribokinase, EC 2.7.1.15
   Adenosine triphosphate + D-Ribose => Hydrogen Ion + ADP + D-Ribose 5-phosphate  (cytosol)
   Genes: RBKS

14. "Glucose 6-Phosphate Dehydrogenase, Endoplasmic Reticulum", EC 1.1.1.47
   NADP + Glucose 6-phosphate <=> Hydrogen Ion + NADPH + 6-Phosphonoglucono-D-lactone  (endoplasmic reticulum)
   Genes: H6PD or G6PD

15. "6-Phosphogluconolactonase, Endoplasmic Reticulum", EC 3.1.1.31
   Water + 6-Phosphonoglucono-D-lactone => Hydrogen Ion + 6-Phosphogluconic acid  (endoplasmic reticulum)
   Genes: H6PD

16. "Phosphogluconate Dehydrogenase, Endoplasmic Reticulum", EC 1.1.1.351, 1.1.1.44
   NADP + 6-Phosphogluconic acid => NADPH + Carbon dioxide + D-Ribulose 5-phosphate  (endoplasmic reticulum)
   Genes: PGD

17. "Glucose-6-Phosphate Dehydrogenase, Endoplasmic Reticulum", EC 1.1.1.47
   NAD + Glucose 6-phosphate <=> Hydrogen Ion + NADH + 6-Phosphonoglucono-D-lactone  (endoplasmic reticulum)
   Genes: H6PD

18. Glucose 6-Phosphate Dehydrogenase
   3 NADP + 3 Glucose 6-phosphate => 3 Hydrogen Ion + 3 NADPH + 3 6-Phosphonoglucono-D-lactone  (cytosol)
   Genes: G6PD

19. 6-Phosphogluconolactonase, EC 3.1.1.31
   Water + 6-Phosphonoglucono-D-lactone => Hydrogen Ion + 6-Phosphogluconic acid  (cytosol)
   Genes: H6PD

20. Phosphogluconate Dehydrogenase
   3 NADP + 3 6-Phosphogluconic acid => 3 NADPH + 3 Carbon dioxide + 3 D-Ribulose 5-phosphate  (cytosol)
   Genes: PGD

21. Ribulose 5-Phosphate 3-Epimerase
   2 D-Ribulose 5-phosphate <=> 2 Xylulose 5-phosphate  (cytosol)
   Genes: RPE or RPE

22. Transketolase, EC 2.2.1.1
   Xylulose 5-phosphate + D-Ribose 5-phosphate <=> Glyceraldehyde 3-Phosphate + D-Sedoheptulose 7-phosphate  (cytosol)
   Genes: TKT or TKTL2 or TKTL1

23. Transaldolase, EC 2.2.1.2
   Glyceraldehyde 3-Phosphate + D-Sedoheptulose 7-phosphate <=> Fructose 6-phosphate + D-Erythrose 4-phosphate  (cytosol)
   Genes: TALDO1

24. Transketolase, EC 2.2.1.1
   Xylulose 5-phosphate + D-Erythrose 4-phosphate <=> Glyceraldehyde 3-Phosphate + Fructose 6-phosphate  (cytosol)
   Genes: TKT or TKTL2 or TKTL1

25. Ribose-5-Phosphate Isomerase, EC 5.3.1.6
   D-Ribose 5-phosphate <=> D-Ribulose 5-phosphate  (cytosol)
   Genes: RPIA

26. Phosphogluconate Dehydrogenase, EC 1.1.1.351, 1.1.1.44
   NADP + 6-Phosphogluconic acid => NADPH + Carbon dioxide + D-Ribulose 5-phosphate  (cytosol)
   Genes: PGD

27. L-Arabinitol 4-Dehydrogenase, EC 1.1.1.12
   NAD + L-Arabitol <=> Hydrogen Ion + NADH + L-Threo-2-pentulose  (cytosol)

28. Arabinose Reductase, EC 1.1.1.2, 1.1.1.21
   Hydrogen Ion + NADPH + L-Arabinose => NADP + L-Arabitol  (cytosol)
   Genes: AKR1A1 or AKR7A2 or AKR1A1 or AKR1B1

29. Xylitol Dehydrogenase (D-Xyulose-Forming), EC 1.1.1.9
   NAD + D-Xylitol <=> Hydrogen Ion + NADH + D-Xylulose  (cytosol)

30. Xylulose Reductase, EC 1.1.1.10
   Hydrogen Ion + NADPH + L-Threo-2-pentulose <=> NADP + D-Xylitol  (cytosol)
   Genes: DCXR

31. Xylitol:NAD Oxidoreductase Pentose And Glucuronate Interconversions, EC 1.1.1.14, 1.1.1.15, 1.1.1.9
   NAD + D-Xylitol <=> Hydrogen Ion + NADH + L-Threo-2-pentulose  (cytosol)

32. Glucose 6-Phosphate Dehydrogenase, EC 1.1.1.363, 1.1.1.49
   NADP + Glucose 6-phosphate <=> Hydrogen Ion + NADPH + 6-Phosphonoglucono-D-lactone  (cytosol)
   Genes: H6PD or G6PD

33. Xylulokinase, EC 2.7.1.17
   Adenosine triphosphate + D-Xylulose => Hydrogen Ion + ADP + Xylulose 5-phosphate  (cytosol)
   Genes: XYLB

34. Phosphopentomutase, EC 5.4.2.-, 5.4.2.2, 5.4.2.7
   Ribose 1-phosphate <=> D-Ribose 5-phosphate  (cytosol)
   Genes: PGM1 or PGM2

35. Phosphoribosylpyrophosphate Synthetase, EC 2.7.6.1
   Adenosine triphosphate + D-Ribose 5-phosphate => Hydrogen Ion + Adenosine monophosphate + Phosphoribosyl pyrophosphate  (cytosol)
   Genes: PRPS1L1 or PRPS1 or PRPS1L1 or PRPS2

36. "2-Deoxy-D-Ribose 1-Phosphate 1, 5-Phosphomutase Ec:5.4.2.7"
   Deoxyribose 1-phosphate <=> Deoxyribose 5-phosphate  (cytosol)
   Genes: PGM2

37. Deoxyribose-Phosphate Aldolase, EC 4.1.2.4
   Deoxyribose 5-phosphate => Acetaldehyde + Glyceraldehyde 3-Phosphate  (cytosol)
   Genes: DERA

38. Ribokinase, EC 2.7.1.15
   Adenosine triphosphate + D-Ribose => Hydrogen Ion + ADP + D-Ribose 5-phosphate  (cytosol)
   Genes: RBKS

39. Phosphatidylglycerol Transport by ABCa3 (Colon)
   Water [cytosol] + Adenosine triphosphate [cytosol] + Phosphatidylglycerol [cytosol] => Hydrogen Ion [cytosol] + ADP [cytosol] + Phosphate [cytosol] + Phosphatidylglycerol [bpC]
   Genes: ABCA3

40. "Glucose 6-Phosphate Dehydrogenase, Endoplasmic Reticulum", EC 1.1.1.47
   NADP + Glucose 6-phosphate <=> Hydrogen Ion + NADPH + 6-Phosphonoglucono-D-lactone  (endoplasmic reticulum)
   Genes: H6PD or G6PD

41. "6-Phosphogluconolactonase, Endoplasmic Reticulum", EC 3.1.1.31
   Water + 6-Phosphonoglucono-D-lactone => Hydrogen Ion + 6-Phosphogluconic acid  (endoplasmic reticulum)
   Genes: H6PD

42. "Phosphogluconate Dehydrogenase, Endoplasmic Reticulum", EC 1.1.1.351, 1.1.1.44
   NADP + 6-Phosphogluconic acid => NADPH + Carbon dioxide + D-Ribulose 5-phosphate  (endoplasmic reticulum)
   Genes: PGD

43. D-Ribose-5-Phosphate Ketol-Isomerase, EC 5.3.1.6
   D-Ribose 5-phosphate <=> D-Ribulose 5-phosphate  (endoplasmic reticulum)
   Genes: RPIA

44. Diamine N-Acetyltransferase, EC 2.3.1.57
   Adenosine triphosphate + Gluconic acid => Hydrogen Ion + ADP + 6-Phosphogluconic acid  (cytosol)

45. Phosphogluconate Dehydrogenase, EC 1.1.1.351, 1.1.1.44
   NADP + 6-Phosphogluconic acid => NADPH + Carbon dioxide + D-Ribulose 5-phosphate  (cytosol)
   Genes: PGD

46. Ribulose 5-Phosphate 3-Epimerase, EC 5.1.3.1
   D-Ribulose 5-phosphate <=> Xylulose 5-phosphate  (cytosol)
   Genes: RPE or RPE

47. Transketolase, EC 2.2.1.1
   Xylulose 5-phosphate + D-Ribose 5-phosphate <=> Glyceraldehyde 3-Phosphate + D-Sedoheptulose 7-phosphate  (cytosol)
   Genes: TKT or TKTL2 or TKTL1

48. Transaldolase, EC 2.2.1.2
   Glyceraldehyde 3-Phosphate + D-Sedoheptulose 7-phosphate <=> Fructose 6-phosphate + D-Erythrose 4-phosphate  (cytosol)
   Genes: TALDO1

49. Transketolase, EC 2.2.1.1
   Xylulose 5-phosphate + D-Erythrose 4-phosphate <=> Glyceraldehyde 3-Phosphate + Fructose 6-phosphate  (cytosol)
   Genes: TKT or TKTL2 or TKTL1

50. Ribose-5-Phosphate Isomerase, EC 5.3.1.6
   D-Ribose 5-phosphate <=> D-Ribulose 5-phosphate  (cytosol)
   Genes: RPIA

51. Xylitol Dehydrogenase (D-Xyulose-Forming), EC 1.1.1.9
   NAD + D-Xylitol <=> Hydrogen Ion + NADH + D-Xylulose  (cytosol)

52. Xylulose Reductase, EC 1.1.1.10
   Hydrogen Ion + NADPH + L-Threo-2-pentulose <=> NADP + D-Xylitol  (cytosol)
   Genes: DCXR

53. Xylitol:NAD Oxidoreductase Pentose And Glucuronate Interconversions, EC 1.1.1.14, 1.1.1.15, 1.1.1.9
   NAD + D-Xylitol <=> Hydrogen Ion + NADH + L-Threo-2-pentulose  (cytosol)

54. Ribitol:NAD+ 2-Oxidoreductase Pentose And Glucuronate Interconversions, EC 1.1.1.21
   Hydrogen Ion + NADH + D-Ribose <=> NAD + Ribitol  (cytosol)

55. Glucose 6-Phosphate Dehydrogenase, EC 1.1.1.363, 1.1.1.49
   NADP + Glucose 6-phosphate <=> Hydrogen Ion + NADPH + 6-Phosphonoglucono-D-lactone  (cytosol)
   Genes: H6PD or G6PD

56. 6-Phosphogluconolactonase, EC 3.1.1.31
   Water + 6-Phosphonoglucono-D-lactone => Hydrogen Ion + 6-Phosphogluconic acid  (cytosol)
   Genes: H6PD

57. Xylulokinase, EC 2.7.1.17
   Adenosine triphosphate + D-Xylulose => Hydrogen Ion + ADP + Xylulose 5-phosphate  (cytosol)
   Genes: XYLB

58. Phosphopentomutase, EC 5.4.2.-, 5.4.2.2, 5.4.2.7
   Ribose 1-phosphate <=> D-Ribose 5-phosphate  (cytosol)
   Genes: PGM1 or PGM2

59. Phosphoribosylpyrophosphate Synthetase, EC 2.7.6.1
   Adenosine triphosphate + D-Ribose 5-phosphate => Hydrogen Ion + Adenosine monophosphate + Phosphoribosyl pyrophosphate  (cytosol)
   Genes: PRPS1L1 or PRPS1 or PRPS1L1 or PRPS2

60. "2-Deoxy-D-Ribose 1-Phosphate 1, 5-Phosphomutase Ec:5.4.2.7"
   Deoxyribose 1-phosphate <=> Deoxyribose 5-phosphate  (cytosol)
   Genes: PGM2

61. Deoxyribose-Phosphate Aldolase, EC 4.1.2.4
   Deoxyribose 5-phosphate => Acetaldehyde + Glyceraldehyde 3-Phosphate  (cytosol)
   Genes: DERA

62. Ribokinase, EC 2.7.1.15
   Adenosine triphosphate + D-Ribose => Hydrogen Ion + ADP + D-Ribose 5-phosphate  (cytosol)
   Genes: RBKS

63. "Glucose 6-Phosphate Dehydrogenase, Endoplasmic Reticulum", EC 1.1.1.47
   NADP + Glucose 6-phosphate <=> Hydrogen Ion + NADPH + 6-Phosphonoglucono-D-lactone  (endoplasmic reticulum)
   Genes: H6PD or G6PD

64. "6-Phosphogluconolactonase, Endoplasmic Reticulum", EC 3.1.1.31
   Water + 6-Phosphonoglucono-D-lactone => Hydrogen Ion + 6-Phosphogluconic acid  (endoplasmic reticulum)
   Genes: H6PD

65. "Phosphogluconate Dehydrogenase, Endoplasmic Reticulum", EC 1.1.1.351, 1.1.1.44
   NADP + 6-Phosphogluconic acid => NADPH + Carbon dioxide + D-Ribulose 5-phosphate  (endoplasmic reticulum)
   Genes: PGD

66. L-Gulonate 3-Dehydrogenase, EC 1.1.1.45
   NAD + Gulonic acid <=> Hydrogen Ion + NADH + 3-Dehydro-L-gulonate  (cytosol)

67. Dehydro-L-Gulonate Decarboxylase, EC 4.1.1.34
   Hydrogen Ion + 3-Dehydro-L-gulonate <=> Carbon dioxide + L-Threo-2-pentulose  (cytosol)

68. Xylulose Reductase, EC 1.1.1.10
   Hydrogen Ion + NADPH + L-Threo-2-pentulose <=> NADP + D-Xylitol  (cytosol)
   Genes: DCXR

69. Xylitol Dehydrogenase (D-Xyulose-Forming), EC 1.1.1.9
   NAD + D-Xylitol <=> Hydrogen Ion + NADH + D-Xylulose  (cytosol)

70. Xylulokinase, EC 2.7.1.17
   Adenosine triphosphate + D-Xylulose => Hydrogen Ion + ADP + Xylulose 5-phosphate  (cytosol)
   Genes: XYLB

71. Ribulose 5-Phosphate 3-Epimerase
   2 D-Ribulose 5-phosphate <=> 2 Xylulose 5-phosphate  (cytosol)
   Genes: RPE or RPE

72. Transketolase, EC 2.2.1.1
   Xylulose 5-phosphate + D-Ribose 5-phosphate <=> Glyceraldehyde 3-Phosphate + D-Sedoheptulose 7-phosphate  (cytosol)
   Genes: TKT or TKTL2 or TKTL1

73. Transaldolase, EC 2.2.1.2
   Glyceraldehyde 3-Phosphate + D-Sedoheptulose 7-phosphate <=> Fructose 6-phosphate + D-Erythrose 4-phosphate  (cytosol)
   Genes: TALDO1

74. Transketolase, EC 2.2.1.1
   Xylulose 5-phosphate + D-Erythrose 4-phosphate <=> Glyceraldehyde 3-Phosphate + Fructose 6-phosphate  (cytosol)
   Genes: TKT or TKTL2 or TKTL1

75. Diamine N-Acetyltransferase, EC 2.3.1.57
   Adenosine triphosphate + Gluconic acid => Hydrogen Ion + ADP + 6-Phosphogluconic acid  (cytosol)

76. Glucose 6-Phosphate Dehydrogenase
   3 NADP + 3 Glucose 6-phosphate => 3 Hydrogen Ion + 3 NADPH + 3 6-Phosphonoglucono-D-lactone  (cytosol)
   Genes: G6PD

77. 6-Phosphogluconolactonase
   3 Water + 3 6-Phosphonoglucono-D-lactone => 3 Hydrogen Ion + 3 6-Phosphogluconic acid  (cytosol)
   Genes: PGLS

78. Phosphopentomutase, EC 5.4.2.-, 5.4.2.2, 5.4.2.7
   Ribose 1-phosphate <=> D-Ribose 5-phosphate  (cytosol)
   Genes: PGM1 or PGM2

79. Phosphoribosylpyrophosphate Synthetase, EC 2.7.6.1
   Adenosine triphosphate + D-Ribose 5-phosphate => Hydrogen Ion + Adenosine monophosphate + Phosphoribosyl pyrophosphate  (cytosol)
   Genes: PRPS1L1 or PRPS1 or PRPS1L1 or PRPS2

80. Ribose-5-Phosphate Isomerase, EC 5.3.1.6
   D-Ribose 5-phosphate <=> D-Ribulose 5-phosphate  (cytosol)
   Genes: RPIA

81. Deoxyribokinase, EC 2.7.1.15
   Adenosine triphosphate + Deoxyribose => Hydrogen Ion + ADP + Deoxyribose 5-phosphate  (cytosol)
   Genes: RBKS

82. Deoxyribose-Phosphate Aldolase, EC 4.1.2.4
   Deoxyribose 5-phosphate => Acetaldehyde + Glyceraldehyde 3-Phosphate  (cytosol)
   Genes: DERA

83. Phosphatidylglycerol Transport by ABCa3 (Gall)
   Water [cytosol] + Adenosine triphosphate [cytosol] + Phosphatidylglycerol [cytosol] => Hydrogen Ion [cytosol] + ADP [cytosol] + Phosphate [cytosol] + Phosphatidylglycerol [bdG]
   Genes: ABCA3

84. "Glucose 6-Phosphate Dehydrogenase, Endoplasmic Reticulum", EC 1.1.1.47
   NADP + Glucose 6-phosphate <=> Hydrogen Ion + NADPH + 6-Phosphonoglucono-D-lactone  (endoplasmic reticulum)
   Genes: H6PD or G6PD

85. "6-Phosphogluconolactonase, Endoplasmic Reticulum", EC 3.1.1.31
   Water + 6-Phosphonoglucono-D-lactone => Hydrogen Ion + 6-Phosphogluconic acid  (endoplasmic reticulum)
   Genes: H6PD

86. "Phosphogluconate Dehydrogenase, Endoplasmic Reticulum", EC 1.1.1.351, 1.1.1.44
   NADP + 6-Phosphogluconic acid => NADPH + Carbon dioxide + D-Ribulose 5-phosphate  (endoplasmic reticulum)
   Genes: PGD

87. L-Gulonate 3-Dehydrogenase, EC 1.1.1.45
   NAD + Gulonic acid <=> Hydrogen Ion + NADH + 3-Dehydro-L-gulonate  (cytosol)

88. Dehydro-L-Gulonate Decarboxylase, EC 4.1.1.34
   Hydrogen Ion + 3-Dehydro-L-gulonate <=> Carbon dioxide + L-Threo-2-pentulose  (cytosol)

89. Xylulose Reductase, EC 1.1.1.10
   Hydrogen Ion + NADPH + L-Threo-2-pentulose <=> NADP + D-Xylitol  (cytosol)
   Genes: DCXR

90. Xylitol Dehydrogenase (D-Xyulose-Forming), EC 1.1.1.9
   NAD + D-Xylitol <=> Hydrogen Ion + NADH + D-Xylulose  (cytosol)

91. Xylitol:NAD Oxidoreductase Pentose And Glucuronate Interconversions, EC 1.1.1.14, 1.1.1.15, 1.1.1.9
   NAD + D-Xylitol <=> Hydrogen Ion + NADH + L-Threo-2-pentulose  (cytosol)

92. Xylulokinase, EC 2.7.1.17
   Adenosine triphosphate + D-Xylulose => Hydrogen Ion + ADP + Xylulose 5-phosphate  (cytosol)
   Genes: XYLB

93. Ribulose 5-Phosphate 3-Epimerase
   2 D-Ribulose 5-phosphate <=> 2 Xylulose 5-phosphate  (cytosol)
   Genes: RPE or RPE

94. Transketolase, EC 2.2.1.1
   Xylulose 5-phosphate + D-Ribose 5-phosphate <=> Glyceraldehyde 3-Phosphate + D-Sedoheptulose 7-phosphate  (cytosol)
   Genes: TKT or TKTL2 or TKTL1

95. Transaldolase, EC 2.2.1.2
   Glyceraldehyde 3-Phosphate + D-Sedoheptulose 7-phosphate <=> Fructose 6-phosphate + D-Erythrose 4-phosphate  (cytosol)
   Genes: TALDO1

96. Transketolase, EC 2.2.1.1
   Xylulose 5-phosphate + D-Erythrose 4-phosphate <=> Glyceraldehyde 3-Phosphate + Fructose 6-phosphate  (cytosol)
   Genes: TKT or TKTL2 or TKTL1

97. Diamine N-Acetyltransferase, EC 2.3.1.57
   Adenosine triphosphate + Gluconic acid => Hydrogen Ion + ADP + 6-Phosphogluconic acid  (cytosol)

98. Phosphogluconate Dehydrogenase, EC 1.1.1.351, 1.1.1.44
   NADP + 6-Phosphogluconic acid => NADPH + Carbon dioxide + D-Ribulose 5-phosphate  (cytosol)
   Genes: PGD

99. Ribose-5-Phosphate Isomerase, EC 5.3.1.6
   D-Ribose 5-phosphate <=> D-Ribulose 5-phosphate  (cytosol)
   Genes: RPIA

100. Phosphogluconate Dehydrogenase
   3 NADP + 3 6-Phosphogluconic acid => 3 NADPH + 3 Carbon dioxide + 3 D-Ribulose 5-phosphate  (cytosol)
   Genes: PGD

101. Glucose 6-Phosphate Dehydrogenase
   3 NADP + 3 Glucose 6-phosphate => 3 Hydrogen Ion + 3 NADPH + 3 6-Phosphonoglucono-D-lactone  (cytosol)
   Genes: G6PD

102. 6-Phosphogluconolactonase
   3 Water + 3 6-Phosphonoglucono-D-lactone => 3 Hydrogen Ion + 3 6-Phosphogluconic acid  (cytosol)
   Genes: PGLS

103. 6-Phosphogluconolactonase, EC 3.1.1.31
   Water + 6-Phosphonoglucono-D-lactone => Hydrogen Ion + 6-Phosphogluconic acid  (cytosol)
   Genes: H6PD

104. Phosphopentomutase, EC 5.4.2.-, 5.4.2.2, 5.4.2.7
   Ribose 1-phosphate <=> D-Ribose 5-phosphate  (cytosol)
   Genes: PGM1 or PGM2

105. Phosphoribosylpyrophosphate Synthetase, EC 2.7.6.1
   Adenosine triphosphate + D-Ribose 5-phosphate => Hydrogen Ion + Adenosine monophosphate + Phosphoribosyl pyrophosphate  (cytosol)
   Genes: PRPS1L1 or PRPS1 or PRPS1L1 or PRPS2

106. "2-Deoxy-D-Ribose 1-Phosphate 1, 5-Phosphomutase Ec:5.4.2.7"
   Deoxyribose 1-phosphate <=> Deoxyribose 5-phosphate  (cytosol)
   Genes: PGM2

107. Deoxyribose-Phosphate Aldolase, EC 4.1.2.4
   Deoxyribose 5-phosphate => Acetaldehyde + Glyceraldehyde 3-Phosphate  (cytosol)
   Genes: DERA

108. Deoxyribokinase, EC 2.7.1.15
   Adenosine triphosphate + Deoxyribose => Hydrogen Ion + ADP + Deoxyribose 5-phosphate  (cytosol)
   Genes: RBKS

109. "Glucose-6-Phosphate Dehydrogenase, Endoplasmic Reticulum", EC 1.1.1.47
   NAD + Glucose 6-phosphate <=> Hydrogen Ion + NADH + 6-Phosphonoglucono-D-lactone  (endoplasmic reticulum)
   Genes: H6PD

110. "Glucose 6-Phosphate Dehydrogenase, Endoplasmic Reticulum", EC 1.1.1.47
   NADP + Glucose 6-phosphate <=> Hydrogen Ion + NADPH + 6-Phosphonoglucono-D-lactone  (endoplasmic reticulum)
   Genes: H6PD or G6PD

111. "6-Phosphogluconolactonase, Endoplasmic Reticulum", EC 3.1.1.31
   Water + 6-Phosphonoglucono-D-lactone => Hydrogen Ion + 6-Phosphogluconic acid  (endoplasmic reticulum)
   Genes: H6PD

112. "Phosphogluconate Dehydrogenase, Endoplasmic Reticulum", EC 1.1.1.351, 1.1.1.44
   NADP + 6-Phosphogluconic acid => NADPH + Carbon dioxide + D-Ribulose 5-phosphate  (endoplasmic reticulum)
   Genes: PGD

113. D-Ribose-5-Phosphate Ketol-Isomerase, EC 5.3.1.6
   D-Ribose 5-phosphate <=> D-Ribulose 5-phosphate  (endoplasmic reticulum)
   Genes: RPIA

114. "Gulonate Dehydrogenase, Endoplasmic Reticulum", EC 1.1.1.19, 1.1.1.2
   Hydrogen Ion + NADPH + D-Glucuronic acid <=> NADP + Gulonic acid  (endoplasmic reticulum)

115. L-Gulonate 3-Dehydrogenase, EC 1.1.1.45
   NAD + Gulonic acid <=> Hydrogen Ion + NADH + 3-Dehydro-L-gulonate  (cytosol)

116. Dehydro-L-Gulonate Decarboxylase, EC 4.1.1.34
   Hydrogen Ion + 3-Dehydro-L-gulonate <=> Carbon dioxide + L-Threo-2-pentulose  (cytosol)

117. Xylulose Reductase, EC 1.1.1.10
   Hydrogen Ion + NADPH + L-Threo-2-pentulose <=> NADP + D-Xylitol  (cytosol)
   Genes: DCXR

118. Xylitol Dehydrogenase (D-Xyulose-Forming), EC 1.1.1.9
   NAD + D-Xylitol <=> Hydrogen Ion + NADH + D-Xylulose  (cytosol)

119. Xylitol:NAD Oxidoreductase Pentose And Glucuronate Interconversions, EC 1.1.1.14, 1.1.1.15, 1.1.1.9
   NAD + D-Xylitol <=> Hydrogen Ion + NADH + L-Threo-2-pentulose  (cytosol)

120. Glucose 6-Phosphate Dehydrogenase, EC 1.1.1.363, 1.1.1.49
   NADP + Glucose 6-phosphate <=> Hydrogen Ion + NADPH + 6-Phosphonoglucono-D-lactone  (cytosol)
   Genes: H6PD or G6PD

121. 6-Phosphogluconolactonase
   3 Water + 3 6-Phosphonoglucono-D-lactone => 3 Hydrogen Ion + 3 6-Phosphogluconic acid  (cytosol)
   Genes: PGLS

122. Phosphogluconate Dehydrogenase
   3 NADP + 3 6-Phosphogluconic acid => 3 NADPH + 3 Carbon dioxide + 3 D-Ribulose 5-phosphate  (cytosol)
   Genes: PGD

123. Ribulose 5-Phosphate 3-Epimerase
   2 D-Ribulose 5-phosphate <=> 2 Xylulose 5-phosphate  (cytosol)
   Genes: RPE or RPE

124. Ribulose 5-Phosphate 3-Epimerase, EC 5.1.3.1
   D-Ribulose 5-phosphate <=> Xylulose 5-phosphate  (cytosol)
   Genes: RPE or RPE

125. Transketolase, EC 2.2.1.1
   Xylulose 5-phosphate + D-Ribose 5-phosphate <=> Glyceraldehyde 3-Phosphate + D-Sedoheptulose 7-phosphate  (cytosol)
   Genes: TKT or TKTL2 or TKTL1

126. Transaldolase, EC 2.2.1.2
   Glyceraldehyde 3-Phosphate + D-Sedoheptulose 7-phosphate <=> Fructose 6-phosphate + D-Erythrose 4-phosphate  (cytosol)
   Genes: TALDO1

127. Transketolase, EC 2.2.1.1
   Xylulose 5-phosphate + D-Erythrose 4-phosphate <=> Glyceraldehyde 3-Phosphate + Fructose 6-phosphate  (cytosol)
   Genes: TKT or TKTL2 or TKTL1

128. Ribose-5-Phosphate Isomerase, EC 5.3.1.6
   D-Ribose 5-phosphate <=> D-Ribulose 5-phosphate  (cytosol)
   Genes: RPIA

129. Phosphogluconate Dehydrogenase, EC 1.1.1.351, 1.1.1.44
   NADP + 6-Phosphogluconic acid => NADPH + Carbon dioxide + D-Ribulose 5-phosphate  (cytosol)
   Genes: PGD

130. 6-Phosphogluconolactonase, EC 3.1.1.31
   Water + 6-Phosphonoglucono-D-lactone => Hydrogen Ion + 6-Phosphogluconic acid  (cytosol)
   Genes: H6PD

131. Xylulokinase, EC 2.7.1.17
   Adenosine triphosphate + D-Xylulose => Hydrogen Ion + ADP + Xylulose 5-phosphate  (cytosol)
   Genes: XYLB

132. Diamine N-Acetyltransferase, EC 2.3.1.57
   Adenosine triphosphate + Gluconic acid => Hydrogen Ion + ADP + 6-Phosphogluconic acid  (cytosol)

133. Glucose 6-Phosphate Dehydrogenase
   3 NADP + 3 Glucose 6-phosphate => 3 Hydrogen Ion + 3 NADPH + 3 6-Phosphonoglucono-D-lactone  (cytosol)
   Genes: G6PD

134. Phosphopentomutase, EC 5.4.2.-, 5.4.2.2, 5.4.2.7
   Ribose 1-phosphate <=> D-Ribose 5-phosphate  (cytosol)
   Genes: PGM1 or PGM2

135. Phosphoribosylpyrophosphate Synthetase, EC 2.7.6.1
   Adenosine triphosphate + D-Ribose 5-phosphate => Hydrogen Ion + Adenosine monophosphate + Phosphoribosyl pyrophosphate  (cytosol)
   Genes: PRPS1L1 or PRPS1 or PRPS1L1 or PRPS2

136. Ribokinase, EC 2.7.1.15
   Adenosine triphosphate + D-Ribose => Hydrogen Ion + ADP + D-Ribose 5-phosphate  (cytosol)
   Genes: RBKS

137. Deoxyribokinase, EC 2.7.1.15
   Adenosine triphosphate + Deoxyribose => Hydrogen Ion + ADP + Deoxyribose 5-phosphate  (cytosol)
   Genes: RBKS

138. Deoxyribose-Phosphate Aldolase, EC 4.1.2.4
   Deoxyribose 5-phosphate => Acetaldehyde + Glyceraldehyde 3-Phosphate  (cytosol)
   Genes: DERA

139. "2-Deoxy-D-Ribose 1-Phosphate 1, 5-Phosphomutase Ec:5.4.2.7"
   Deoxyribose 1-phosphate <=> Deoxyribose 5-phosphate  (cytosol)
   Genes: PGM2

140. "Glucose-6-Phosphate Dehydrogenase, Endoplasmic Reticulum", EC 1.1.1.47
   NAD + Glucose 6-phosphate <=> Hydrogen Ion + NADH + 6-Phosphonoglucono-D-lactone  (endoplasmic reticulum)
   Genes: H6PD

141. "Glucose 6-Phosphate Dehydrogenase, Endoplasmic Reticulum", EC 1.1.1.47
   NADP + Glucose 6-phosphate <=> Hydrogen Ion + NADPH + 6-Phosphonoglucono-D-lactone  (endoplasmic reticulum)
   Genes: H6PD or G6PD

142. "6-Phosphogluconolactonase, Endoplasmic Reticulum", EC 3.1.1.31
   Water + 6-Phosphonoglucono-D-lactone => Hydrogen Ion + 6-Phosphogluconic acid  (endoplasmic reticulum)
   Genes: H6PD

143. "Phosphogluconate Dehydrogenase, Endoplasmic Reticulum", EC 1.1.1.351, 1.1.1.44
   NADP + 6-Phosphogluconic acid => NADPH + Carbon dioxide + D-Ribulose 5-phosphate  (endoplasmic reticulum)
   Genes: PGD

144. D-Ribose-5-Phosphate Ketol-Isomerase, EC 5.3.1.6
   D-Ribose 5-phosphate <=> D-Ribulose 5-phosphate  (endoplasmic reticulum)
   Genes: RPIA

145. Xylitol Dehydrogenase (D-Xyulose-Forming), EC 1.1.1.9
   NAD + D-Xylitol <=> Hydrogen Ion + NADH + D-Xylulose  (cytosol)

146. Glucose 6-Phosphate Dehydrogenase, EC 1.1.1.363, 1.1.1.49
   NADP + Glucose 6-phosphate <=> Hydrogen Ion + NADPH + 6-Phosphonoglucono-D-lactone  (cytosol)
   Genes: H6PD or G6PD

147. 6-Phosphogluconolactonase
   3 Water + 3 6-Phosphonoglucono-D-lactone => 3 Hydrogen Ion + 3 6-Phosphogluconic acid  (cytosol)
   Genes: PGLS

148. Phosphogluconate Dehydrogenase
   3 NADP + 3 6-Phosphogluconic acid => 3 NADPH + 3 Carbon dioxide + 3 D-Ribulose 5-phosphate  (cytosol)
   Genes: PGD

149. Ribulose 5-Phosphate 3-Epimerase
   2 D-Ribulose 5-phosphate <=> 2 Xylulose 5-phosphate  (cytosol)
   Genes: RPE or RPE

150. Ribulose 5-Phosphate 3-Epimerase, EC 5.1.3.1
   D-Ribulose 5-phosphate <=> Xylulose 5-phosphate  (cytosol)
   Genes: RPE or RPE

151. Transketolase, EC 2.2.1.1
   Xylulose 5-phosphate + D-Ribose 5-phosphate <=> Glyceraldehyde 3-Phosphate + D-Sedoheptulose 7-phosphate  (cytosol)
   Genes: TKT or TKTL2 or TKTL1

152. Transaldolase, EC 2.2.1.2
   Glyceraldehyde 3-Phosphate + D-Sedoheptulose 7-phosphate <=> Fructose 6-phosphate + D-Erythrose 4-phosphate  (cytosol)
   Genes: TALDO1

153. Transketolase, EC 2.2.1.1
   Xylulose 5-phosphate + D-Erythrose 4-phosphate <=> Glyceraldehyde 3-Phosphate + Fructose 6-phosphate  (cytosol)
   Genes: TKT or TKTL2 or TKTL1

154. Ribose-5-Phosphate Isomerase, EC 5.3.1.6
   D-Ribose 5-phosphate <=> D-Ribulose 5-phosphate  (cytosol)
   Genes: RPIA

155. Phosphogluconate Dehydrogenase, EC 1.1.1.351, 1.1.1.44
   NADP + 6-Phosphogluconic acid => NADPH + Carbon dioxide + D-Ribulose 5-phosphate  (cytosol)
   Genes: PGD

156. 6-Phosphogluconolactonase, EC 3.1.1.31
   Water + 6-Phosphonoglucono-D-lactone => Hydrogen Ion + 6-Phosphogluconic acid  (cytosol)
   Genes: H6PD

157. Xylulokinase, EC 2.7.1.17
   Adenosine triphosphate + D-Xylulose => Hydrogen Ion + ADP + Xylulose 5-phosphate  (cytosol)
   Genes: XYLB

158. Diamine N-Acetyltransferase, EC 2.3.1.57
   Adenosine triphosphate + Gluconic acid => Hydrogen Ion + ADP + 6-Phosphogluconic acid  (cytosol)

159. Glucose 6-Phosphate Dehydrogenase
   3 NADP + 3 Glucose 6-phosphate => 3 Hydrogen Ion + 3 NADPH + 3 6-Phosphonoglucono-D-lactone  (cytosol)
   Genes: G6PD

160. Phosphopentomutase, EC 5.4.2.-, 5.4.2.2, 5.4.2.7
   Ribose 1-phosphate <=> D-Ribose 5-phosphate  (cytosol)
   Genes: PGM1 or PGM2

161. Phosphoribosylpyrophosphate Synthetase, EC 2.7.6.1
   Adenosine triphosphate + D-Ribose 5-phosphate => Hydrogen Ion + Adenosine monophosphate + Phosphoribosyl pyrophosphate  (cytosol)
   Genes: PRPS1L1 or PRPS1 or PRPS1L1 or PRPS2

162. Ribokinase, EC 2.7.1.15
   Adenosine triphosphate + D-Ribose => Hydrogen Ion + ADP + D-Ribose 5-phosphate  (cytosol)
   Genes: RBKS

163. "Glucose-6-Phosphate Dehydrogenase, Endoplasmic Reticulum", EC 1.1.1.47
   NAD + Glucose 6-phosphate <=> Hydrogen Ion + NADH + 6-Phosphonoglucono-D-lactone  (endoplasmic reticulum)
   Genes: H6PD

164. "Glucose 6-Phosphate Dehydrogenase, Endoplasmic Reticulum", EC 1.1.1.47
   NADP + Glucose 6-phosphate <=> Hydrogen Ion + NADPH + 6-Phosphonoglucono-D-lactone  (endoplasmic reticulum)
   Genes: H6PD or G6PD

165. "6-Phosphogluconolactonase, Endoplasmic Reticulum", EC 3.1.1.31
   Water + 6-Phosphonoglucono-D-lactone => Hydrogen Ion + 6-Phosphogluconic acid  (endoplasmic reticulum)
   Genes: H6PD

166. "Phosphogluconate Dehydrogenase, Endoplasmic Reticulum", EC 1.1.1.351, 1.1.1.44
   NADP + 6-Phosphogluconic acid => NADPH + Carbon dioxide + D-Ribulose 5-phosphate  (endoplasmic reticulum)
   Genes: PGD

167. D-Ribose-5-Phosphate Ketol-Isomerase, EC 5.3.1.6
   D-Ribose 5-phosphate <=> D-Ribulose 5-phosphate  (endoplasmic reticulum)
   Genes: RPIA

168. Glucose 6-Phosphate Dehydrogenase
   3 NADP + 3 Glucose 6-phosphate => 3 Hydrogen Ion + 3 NADPH + 3 6-Phosphonoglucono-D-lactone  (cytosol)
   Genes: G6PD

169. 6-Phosphogluconolactonase
   3 Water + 3 6-Phosphonoglucono-D-lactone => 3 Hydrogen Ion + 3 6-Phosphogluconic acid  (cytosol)
   Genes: PGLS

170. Diamine N-Acetyltransferase, EC 2.3.1.57
   Hydrogen Ion + ADP + 6-Phosphogluconic acid => Adenosine triphosphate + Gluconic acid  (cytosol)

171. Phosphogluconate Dehydrogenase
   3 NADP + 3 6-Phosphogluconic acid => 3 NADPH + 3 Carbon dioxide + 3 D-Ribulose 5-phosphate  (cytosol)
   Genes: PGD

172. Ribulose 5-Phosphate 3-Epimerase
   2 D-Ribulose 5-phosphate <=> 2 Xylulose 5-phosphate  (cytosol)
   Genes: RPE or RPE

173. Ribulose 5-Phosphate 3-Epimerase, EC 5.1.3.1
   D-Ribulose 5-phosphate <=> Xylulose 5-phosphate  (cytosol)
   Genes: RPE or RPE

174. Transketolase, EC 2.2.1.1
   Xylulose 5-phosphate + D-Ribose 5-phosphate <=> Glyceraldehyde 3-Phosphate + D-Sedoheptulose 7-phosphate  (cytosol)
   Genes: TKT or TKTL2 or TKTL1

175. Transaldolase, EC 2.2.1.2
   Glyceraldehyde 3-Phosphate + D-Sedoheptulose 7-phosphate <=> Fructose 6-phosphate + D-Erythrose 4-phosphate  (cytosol)
   Genes: TALDO1

176. Transketolase, EC 2.2.1.1
   Xylulose 5-phosphate + D-Erythrose 4-phosphate <=> Glyceraldehyde 3-Phosphate + Fructose 6-phosphate  (cytosol)
   Genes: TKT or TKTL2 or TKTL1

177. Ribose-5-Phosphate Isomerase, EC 5.3.1.6
   D-Ribose 5-phosphate <=> D-Ribulose 5-phosphate  (cytosol)
   Genes: RPIA

178. Phosphogluconate Dehydrogenase, EC 1.1.1.351, 1.1.1.44
   NADP + 6-Phosphogluconic acid => NADPH + Carbon dioxide + D-Ribulose 5-phosphate  (cytosol)
   Genes: PGD

179. Xylitol Dehydrogenase (D-Xyulose-Forming), EC 1.1.1.9
   NAD + D-Xylitol <=> Hydrogen Ion + NADH + D-Xylulose  (cytosol)

180. Xylulose Reductase, EC 1.1.1.10
   Hydrogen Ion + NADPH + L-Threo-2-pentulose <=> NADP + D-Xylitol  (cytosol)
   Genes: DCXR

181. Xylitol:NAD Oxidoreductase Pentose And Glucuronate Interconversions, EC 1.1.1.14, 1.1.1.15, 1.1.1.9
   NAD + D-Xylitol <=> Hydrogen Ion + NADH + L-Threo-2-pentulose  (cytosol)

182. Glucose 6-Phosphate Dehydrogenase, EC 1.1.1.363, 1.1.1.49
   NADP + Glucose 6-phosphate <=> Hydrogen Ion + NADPH + 6-Phosphonoglucono-D-lactone  (cytosol)
   Genes: H6PD or G6PD

183. 6-Phosphogluconolactonase, EC 3.1.1.31
   Water + 6-Phosphonoglucono-D-lactone => Hydrogen Ion + 6-Phosphogluconic acid  (cytosol)
   Genes: H6PD

184. Xylulokinase, EC 2.7.1.17
   Adenosine triphosphate + D-Xylulose => Hydrogen Ion + ADP + Xylulose 5-phosphate  (cytosol)
   Genes: XYLB

185. Phosphopentomutase, EC 5.4.2.-, 5.4.2.2, 5.4.2.7
   Ribose 1-phosphate <=> D-Ribose 5-phosphate  (cytosol)
   Genes: PGM1 or PGM2

186. Phosphoribosylpyrophosphate Synthetase, EC 2.7.6.1
   Adenosine triphosphate + D-Ribose 5-phosphate => Hydrogen Ion + Adenosine monophosphate + Phosphoribosyl pyrophosphate  (cytosol)
   Genes: PRPS1L1 or PRPS1 or PRPS1L1 or PRPS2

187. "2-Deoxy-D-Ribose 1-Phosphate 1, 5-Phosphomutase Ec:5.4.2.7"
   Deoxyribose 1-phosphate <=> Deoxyribose 5-phosphate  (cytosol)
   Genes: PGM2

188. Deoxyribose-Phosphate Aldolase, EC 4.1.2.4
   Deoxyribose 5-phosphate => Acetaldehyde + Glyceraldehyde 3-Phosphate  (cytosol)
   Genes: DERA

189. Ribokinase, EC 2.7.1.15
   Adenosine triphosphate + D-Ribose => Hydrogen Ion + ADP + D-Ribose 5-phosphate  (cytosol)
   Genes: RBKS

190. "Glucose-6-Phosphate Dehydrogenase, Endoplasmic Reticulum", EC 1.1.1.47
   NAD + Glucose 6-phosphate <=> Hydrogen Ion + NADH + 6-Phosphonoglucono-D-lactone  (endoplasmic reticulum)
   Genes: H6PD

191. "Glucose 6-Phosphate Dehydrogenase, Endoplasmic Reticulum", EC 1.1.1.47
   NADP + Glucose 6-phosphate <=> Hydrogen Ion + NADPH + 6-Phosphonoglucono-D-lactone  (endoplasmic reticulum)
   Genes: H6PD or G6PD

192. "6-Phosphogluconolactonase, Endoplasmic Reticulum", EC 3.1.1.31
   Water + 6-Phosphonoglucono-D-lactone => Hydrogen Ion + 6-Phosphogluconic acid  (endoplasmic reticulum)
   Genes: H6PD

193. "Phosphogluconate Dehydrogenase, Endoplasmic Reticulum", EC 1.1.1.351, 1.1.1.44
   NADP + 6-Phosphogluconic acid => NADPH + Carbon dioxide + D-Ribulose 5-phosphate  (endoplasmic reticulum)
   Genes: PGD

194. D-Ribose-5-Phosphate Ketol-Isomerase, EC 5.3.1.6
   D-Ribose 5-phosphate <=> D-Ribulose 5-phosphate  (endoplasmic reticulum)
   Genes: RPIA

195. Diamine N-Acetyltransferase, EC 2.3.1.57
   Adenosine triphosphate + Gluconic acid => Hydrogen Ion + ADP + 6-Phosphogluconic acid  (cytosol)

196. Phosphogluconate Dehydrogenase
   3 NADP + 3 6-Phosphogluconic acid => 3 NADPH + 3 Carbon dioxide + 3 D-Ribulose 5-phosphate  (cytosol)
   Genes: PGD

197. Ribulose 5-Phosphate 3-Epimerase
   2 D-Ribulose 5-phosphate <=> 2 Xylulose 5-phosphate  (cytosol)
   Genes: RPE or RPE

198. Ribulose 5-Phosphate 3-Epimerase, EC 5.1.3.1
   D-Ribulose 5-phosphate <=> Xylulose 5-phosphate  (cytosol)
   Genes: RPE or RPE

199. Transketolase, EC 2.2.1.1
   Xylulose 5-phosphate + D-Ribose 5-phosphate <=> Glyceraldehyde 3-Phosphate + D-Sedoheptulose 7-phosphate  (cytosol)
   Genes: TKT or TKTL2 or TKTL1

200. Transaldolase, EC 2.2.1.2
   Glyceraldehyde 3-Phosphate + D-Sedoheptulose 7-phosphate <=> Fructose 6-phosphate + D-Erythrose 4-phosphate  (cytosol)
   Genes: TALDO1

201. Transketolase, EC 2.2.1.1
   Xylulose 5-phosphate + D-Erythrose 4-phosphate <=> Glyceraldehyde 3-Phosphate + Fructose 6-phosphate  (cytosol)
   Genes: TKT or TKTL2 or TKTL1

202. Ribose-5-Phosphate Isomerase, EC 5.3.1.6
   D-Ribose 5-phosphate <=> D-Ribulose 5-phosphate  (cytosol)
   Genes: RPIA

203. Phosphogluconate Dehydrogenase, EC 1.1.1.351, 1.1.1.44
   NADP + 6-Phosphogluconic acid => NADPH + Carbon dioxide + D-Ribulose 5-phosphate  (cytosol)
   Genes: PGD

204. L-Arabinitol 4-Dehydrogenase, EC 1.1.1.12
   NAD + L-Arabitol <=> Hydrogen Ion + NADH + L-Threo-2-pentulose  (cytosol)

205. Arabinose Reductase, EC 1.1.1.2, 1.1.1.21
   Hydrogen Ion + NADPH + L-Arabinose => NADP + L-Arabitol  (cytosol)
   Genes: AKR1A1 or AKR7A2 or AKR1A1 or AKR1B1

206. Xylitol Dehydrogenase (D-Xyulose-Forming), EC 1.1.1.9
   NAD + D-Xylitol <=> Hydrogen Ion + NADH + D-Xylulose  (cytosol)

207. Xylulose Reductase, EC 1.1.1.10
   Hydrogen Ion + NADPH + L-Threo-2-pentulose <=> NADP + D-Xylitol  (cytosol)
   Genes: DCXR

208. Xylitol:NAD Oxidoreductase Pentose And Glucuronate Interconversions, EC 1.1.1.14, 1.1.1.15, 1.1.1.9
   NAD + D-Xylitol <=> Hydrogen Ion + NADH + L-Threo-2-pentulose  (cytosol)

209. Glucose 6-Phosphate Dehydrogenase, EC 1.1.1.363, 1.1.1.49
   NADP + Glucose 6-phosphate <=> Hydrogen Ion + NADPH + 6-Phosphonoglucono-D-lactone  (cytosol)
   Genes: H6PD or G6PD

210. 6-Phosphogluconolactonase
   3 Water + 3 6-Phosphonoglucono-D-lactone => 3 Hydrogen Ion + 3 6-Phosphogluconic acid  (cytosol)
   Genes: PGLS

211. 6-Phosphogluconolactonase, EC 3.1.1.31
   Water + 6-Phosphonoglucono-D-lactone => Hydrogen Ion + 6-Phosphogluconic acid  (cytosol)
   Genes: H6PD

212. Xylulokinase, EC 2.7.1.17
   Adenosine triphosphate + D-Xylulose => Hydrogen Ion + ADP + Xylulose 5-phosphate  (cytosol)
   Genes: XYLB

213. Glucose 6-Phosphate Dehydrogenase
   3 NADP + 3 Glucose 6-phosphate => 3 Hydrogen Ion + 3 NADPH + 3 6-Phosphonoglucono-D-lactone  (cytosol)
   Genes: G6PD

214. Phosphopentomutase, EC 5.4.2.-, 5.4.2.2, 5.4.2.7
   Ribose 1-phosphate <=> D-Ribose 5-phosphate  (cytosol)
   Genes: PGM1 or PGM2

215. Phosphoribosylpyrophosphate Synthetase, EC 2.7.6.1
   Adenosine triphosphate + D-Ribose 5-phosphate => Hydrogen Ion + Adenosine monophosphate + Phosphoribosyl pyrophosphate  (cytosol)
   Genes: PRPS1L1 or PRPS1 or PRPS1L1 or PRPS2

216. "2-Deoxy-D-Ribose 1-Phosphate 1, 5-Phosphomutase Ec:5.4.2.7"
   Deoxyribose 1-phosphate <=> Deoxyribose 5-phosphate  (cytosol)
   Genes: PGM2

217. Deoxyribose-Phosphate Aldolase, EC 4.1.2.4
   Deoxyribose 5-phosphate => Acetaldehyde + Glyceraldehyde 3-Phosphate  (cytosol)
   Genes: DERA

218. Ribokinase, EC 2.7.1.15
   Adenosine triphosphate + D-Ribose => Hydrogen Ion + ADP + D-Ribose 5-phosphate  (cytosol)
   Genes: RBKS

219. "Glucose-6-Phosphate Dehydrogenase, Endoplasmic Reticulum", EC 1.1.1.47
   NAD + Glucose 6-phosphate <=> Hydrogen Ion + NADH + 6-Phosphonoglucono-D-lactone  (endoplasmic reticulum)
   Genes: H6PD

Subsystem: Pentose phosphate pathway